Fatty acid biosynthesis in Clostridioides difficile BJ08
Subsystem of 1224745.3 (emmamglass/PATHGENN), a genome-scale metabolic model of Clostridioides difficile BJ08. It holds 32 reactions and 15 genes.
The model file names no subsystems; reactions are grouped by the subsystem or pathway that their identifiers have in BiGG, VMH, KEGG or MetaCyc, so a group may be only a fragment of its pathway.
Identifiers like cdf:CD630_25770 are KEGG genes, often of other species, which seem to stand in for this genome's matching genes.

- R-3-hydroxypalmitoyl-acyl-carrierprotein- + NADP + 2 H+ <=> 3-oxohexadecanoyl-acp + NADPH in the cytosol. (3R)-3-Hydroxypalmitoyl-[acyl-carrier-protein]:NADP+ oxidoreductase (EC 1.1.1.100, 2.3.1.85, 2.3.1.86), encoded by cdf:CD630_25770 or cdf:CD630_11820 or dwd:DSCW_59070.
- Myristoyl-ACP + Malonyl-acyl-carrierprotein- <=> CO2 + 3-oxohexadecanoyl-acp + ACP in the cytosol. 3-oxoacyl-[acyl-carrier-protein] synthase (EC 2.3.1.179, 2.3.1.180, 2.3.1.41), encoded by cdf:CD630_11840.
- Butyryl-ACP + Malonyl-acyl-carrierprotein- <=> CO2 + 3-Oxohexanoyl-[acp] + ACP in the cytosol. 3-oxo-hexanoyl-[acyl-carrier protein] synthase (EC 2.3.1.179, 2.3.1.180, 2.3.1.41), encoded by cdf:CD630_11840.
- D-3-Hydroxyhexanoyl-[acp] + NADP <=> 3-Oxohexanoyl-[acp] + NADPH in the cytosol. 3-Hydroxyhexanoyl-[Acyl-Carrier Protein] Reductase (EC 1.1.1.100, 2.3.1.85, 2.3.1.86), encoded by cdf:CD630_25770 or cdf:CD630_11820 or dwd:DSCW_59070.
- Octanoyl-ACP + Malonyl-acyl-carrierprotein- <=> CO2 + 3-oxodecanoyl-acp + ACP in the cytosol. 3-oxo-decanoyl-[acyl-carrier protein] synthase (EC 2.3.1.179, 2.3.1.180, 2.3.1.41), encoded by cdf:CD630_11840.
- (R)-3-Hydroxydecanoyl-[acyl-carrier protein] + NADP <=> 3-oxodecanoyl-acp + NADPH + H+ in the cytosol. (3R)-3-Hydroxydecanoyl-[acyl-carrier-protein]:NADP+ oxidoreductase (EC 1.1.1.100, 2.3.1.85, 2.3.1.86), encoded by cdf:CD630_25770 or cdf:CD630_11820 or dwd:DSCW_59070.
- Dodecanoyl-ACP + Malonyl-acyl-carrierprotein- <=> CO2 + 3-oxotetradecanoyl-acp + ACP in the cytosol. Beta-Ketoacyl-Acp Synthetase (EC 2.3.1.179, 2.3.1.180, 2.3.1.41), encoded by cdf:CD630_11840.
- HMA + NADP <=> 3-oxotetradecanoyl-acp + NADPH in the cytosol. 3-Oxo-Meristoyl-[Acyl-Carrier Protein] Reductase (EC 1.1.1.100, 2.3.1.85, 2.3.1.86), encoded by cdf:CD630_25770 or cdf:CD630_11820 or dwd:DSCW_59070.
- Hexanoyl-ACP + H+ + Malonyl-acyl-carrierprotein- <=> CO2 + 3-oxooctanoyl-acp + ACP in the cytosol. 3-oxo-octanoyl-[acyl-carrier protein] synthase (EC 2.3.1.179, 2.3.1.180, 2.3.1.41), encoded by cdf:CD630_11840.
- (R)-3-Hydroxyoctanoyl-[acyl-carrier protein] + NADP <=> 3-oxooctanoyl-acp + NADPH + H+ in the cytosol. (3R)-3-Hydroxyoctanoyl-[acyl-carrier-protein]:NADP+ oxidoreductase (EC 1.1.1.100, 2.3.1.85, 2.3.1.86), encoded by cdf:CD630_25770 or cdf:CD630_11820 or dwd:DSCW_59070.
- Acetyl-ACP + Malonyl-acyl-carrierprotein- <=> CO2 + Acetoacetyl-ACP + ACP in the cytosol. Acetoacetyl-[Acyl-Carrier Protein] Synthase (EC 2.3.1.179, 2.3.1.180, 2.3.1.41), encoded by cdf:CD630_11840.
- (R)-3-Hydroxybutanoyl-[acyl-carrier protein] + NADP <=> Acetoacetyl-ACP + NADPH in the cytosol. (3R)-3-Hydroxybutanoyl-[acyl-carrier protein]:NADP+ oxidoreductase (EC 1.1.1.100, 2.3.1.85, 2.3.1.86), encoded by cdf:CD630_25770 or cdf:CD630_11820 or dwd:DSCW_59070.
- Decanoyl-ACP + Malonyl-acyl-carrierprotein- <=> CO2 + 3-oxododecanoyl-acp + ACP in the cytosol. 3-oxo-dodecanoyl-[acyl-carrier protein] synthase (EC 2.3.1.179, 2.3.1.180, 2.3.1.41), encoded by cdf:CD630_11840.
- D-3-Hydroxydodecanoyl-[acp] + NADP <=> 3-oxododecanoyl-acp + NADPH in the cytosol. 3-Oxo-Dodecanoyl-[Acyl-Carrier Protein] Reductase (EC 1.1.1.100, 2.3.1.85, 2.3.1.86), encoded by cdf:CD630_25770 or cdf:CD630_11820 or dwd:DSCW_59070.
- hexadecanoyl-acp + H+ + Malonyl-acyl-carrierprotein- <=> 3-Oxostearoyl-[acp] + CO2 + ACP in the cytosol. 3-Oxoacyl-[Acyl-Carrier-Protein] Synthase Homolog (EC 2.3.1.-, 2.3.1.179, 2.3.1.41), encoded by cdf:CD630_11840.
- H+ + Malonyl-CoA + ACP <=> CoA + Malonyl-acyl-carrierprotein- in the cytosol. FabD (EC 2.3.1.39, 2.3.1.85, 2.3.1.86), encoded by cdl:CDR20291_1019.
- Acetyl-CoA + ATP + H2CO3 => Malonyl-CoA + ADP + Phosphate + H+ in the cytosol. ACCOACr (EC 6.4.1.2), encoded by cdf:CD630_19380 or cdf:CD630_19360 or cdf:CD630_19390 or cdf:CD630_19370.
- Palmitate + ATP + CoA => Palmitoyl-CoA + PPi + AMP + H+ in the cytosol. Acyl-Coenzyme A Ligase (EC 6.2.1.3), encoded by csr:Cspa_c50310 or bgm:CAL15_20670 or ipo:Ilyop_2170 or cdy:F3K33_18190.
- (R)-3-Hydroxyoctanoyl-[acyl-carrier protein] <=> (2E)-Octenoyl-[acp] + H2O in the cytosol. Fatty-Acid Synthase (EC 2.3.1.85, 2.3.1.86, 4.2.1.58), encoded by cdf:CD630_01280.
- NAD + Octanoyl-ACP <=> NADH + H+ + (2E)-Octenoyl-[acp] in the cytosol. Trans Oct-2-Enoyl-[Acp] Reductase (EC 1.3.1.9, 2.3.1.86), encoded by cdf:CD630_11800.
- D-3-Hydroxyhexanoyl-[acp] <=> (2E)-Hexenoyl-[acp] + H2O in the cytosol. Fatty-Acid Synthase (EC 2.3.1.85, 2.3.1.86, 4.2.1.58), encoded by cdf:CD630_01280.
- NAD + Hexanoyl-ACP <=> NADH + H+ + (2E)-Hexenoyl-[acp] in the cytosol. Trans Hex-2-Enoyl-[Acp]-Reductase (EC 1.3.1.9, 2.3.1.86), encoded by cdf:CD630_11800.
- (R)-3-Hydroxydecanoyl-[acyl-carrier protein] <=> (2E)-Decenoyl-[acp] + H2O + H+ in the cytosol. Fatty-Acid Synthase (EC 2.3.1.85, 2.3.1.86, 4.2.1.58), encoded by cdf:CD630_01280.
- NAD + Decanoyl-ACP <=> NADH + 2 H+ + (2E)-Decenoyl-[acp] in the cytosol. 2enoyl-acp reductase (c10:0) (EC 1.3.1.9, 2.3.1.86), encoded by cdf:CD630_11800.
- (R)-3-Hydroxybutanoyl-[acyl-carrier protein] <=> But-2-enoyl-[acyl-carrier protein] + H2O in the cytosol. Crotonoyl-[Acyl-Carrier-Protein] Hydratase (EC 4.2.1.58), encoded by cdf:CD630_01280.
- NAD + Butyryl-ACP <=> NADH + 2 H+ + But-2-enoyl-[acyl-carrier protein] in the cytosol. 2enoyl-acp reductase (c4:0) (EC 1.3.1.9, 2.3.1.86), encoded by cdf:CD630_11800.
- D-3-Hydroxydodecanoyl-[acp] <=> (2E)-Dodecenoyl-[acp] + H2O in the cytosol. Fatty-Acid Synthase (EC 2.3.1.85, 2.3.1.86, 4.2.1.58), encoded by cdf:CD630_01280.
- NAD + Dodecanoyl-ACP <=> NADH + 2 H+ + (2E)-Dodecenoyl-[acp] in the cytosol. Trans Dodec-2-Enoyl-[Acp] Reductase (EC 1.3.1.9, 2.3.1.86), encoded by cdf:CD630_11800.
- HMA <=> (2E)-Tetradecenoyl-[acp] + H2O in the cytosol. Fatty-Acid Synthase (EC 2.3.1.85, 2.3.1.86, 4.2.1.59), encoded by cdf:CD630_01280.
- NAD + Myristoyl-ACP <=> NADH + 2 H+ + (2E)-Tetradecenoyl-[acp] in the cytosol. C-acyltransferase(decarboxylating, oxoacyl- and enoyl-reducing) (EC 1.3.1.9, 2.3.1.86), encoded by cdf:CD630_11800.
- 2 H+ + R-3-hydroxypalmitoyl-acyl-carrierprotein- <=> (2E)-Hexadecenoyl-[acp] + H2O in the cytosol. Fatty-Acid Synthase (EC 2.3.1.85, 2.3.1.86, 4.2.1.61), encoded by cdf:CD630_01280.
- NAD + hexadecanoyl-acp <=> NADH + H+ + (2E)-Hexadecenoyl-[acp] in the cytosol. 2enoyl-acp reductase (c16:0) (EC 1.3.1.9, 2.3.1.86), encoded by cdf:CD630_11800.